Carbon fixation in photosynthetic organisms in Porphyromonas gingivalis W83
Subsystem of 242619.8 (emmamglass/PATHGENN), a genome-scale metabolic model of Porphyromonas gingivalis W83. It holds 3 reactions and 3 genes.
The model file names no subsystems; reactions are grouped by the subsystem or pathway that their identifiers have in BiGG, VMH, KEGG or MetaCyc, so a group may be only a fragment of its pathway.
Identifiers like pgi:PG_1748 are KEGG genes, often of other species, which seem to stand in for this genome's matching genes.

- D-fructose-6-phosphate + Glyceraldehyde3-phosphate <-> D-Erythrose4-phosphate + D-Xylulose5-phosphate in the cytosol. Transketolase, Putative (EC 2.2.1.1), encoded by pgi:PG_1748.
- Glycerone-phosphate + D-Erythrose4-phosphate <-> Sedoheptulose 1,7-bisphosphate in the cytosol. Sedoheptulose 1,7-Bisphosphate D-Glyceraldehyde-3-Phosphate-Lyase (EC 4.1.2.-, 4.1.2.13), encoded by pgi:PG_1755.
- H2O + CO2 + D-Ribulose 1,5-bisphosphate <-> 2 H+ + 2 3-Phosphoglycerate in the cytosol. 3-phospho-D-glycerate carboxy-lyase (dimerizing) (EC 4.1.1.39), encoded by pgi:PG_1515.

Genes: pgi:PG_1748, pgi:PG_1755, pgi:PG_1515